Automatically generated model for Zebrafish-Brain-dko - Zebrafish-Brain-dko (SimonLammmm/ad-pd-retinoid): Steroid biosynthesis
Organism: an organism or community that the file does not name
7 reactions.
The model file names no subsystems; reactions are grouped by the subsystem or pathway that their identifiers have in BiGG, VMH, KEGG or MetaCyc, so a group may be only a fragment of its pathway.

- Acyl-CoA [cytoplasm] + Chsterol c [endoplasmic reticulum membrane] ⇌ Coenzyme A [cytoplasm] + Xolest hs c [membrane]. Acyl-CoA:cholesterol O-acyltransferase [endoplasmic reticulum membrane] (EC 2.3.1.26), no gene assigned. KEGG R01461.
- (S)-2,3-Epoxysqualene [membrane] → Lanosterol C30H50O [endoplasmic reticulum lumen]. (S)-2,3-Epoxysqualene mutase (cyclizing, lanosterol-forming) [endoplasmic reticulum membrane] (EC 5.4.99.7), no gene assigned. KEGG R03199.
- 3 Nicotinamide adenine dinucleotide phosphate - reduced [cytoplasm] + 3 O2 [cytoplasm] + 3 proton [cytoplasm] + Lanosterol C30H50O [endoplasmic reticulum lumen] → 4 H2O [cytoplasm] + 3 Nicotinamide adenine dinucleotide phosphate [cytoplasm] + Formate [cytoplasm] + 4,4-Dimethyl-5alpha-cholesta-8,14,24-trien-3beta-ol [membrane]. Lanosterol,NADPH:oxygen oxidoreductase (14-methyl cleaving) [endoplasmic reticulum membrane] (EC 1.14.13.70), no gene assigned. KEGG R05640.
- Nicotinamide adenine dinucleotide phosphate - reduced [cytoplasm] + proton [cytoplasm] + 4,4-Dimethyl-5alpha-cholesta-8,14,24-trien-3beta-ol [membrane] → Nicotinamide adenine dinucleotide phosphate [cytoplasm] + 14-Demethyllanosterol [membrane]. 4,4-dimethyl-5a-cholesta-8,24-dien-3b-ol:NADP+ D14-oxidoreductase [endoplasmic reticulum membrane] (EC 1.3.1.70), no gene assigned. KEGG R05639.
- Nicotinamide adenine dinucleotide - reduced [cytoplasm] + O2 [cytoplasm] + proton [cytoplasm] + Lthstrl r [membrane] → 2 H2O [cytoplasm] + Nicotinamide adenine dinucleotide [cytoplasm] + Cholesta-5,7-dien-3beta-ol [membrane]. 5alpha-cholest-7-en-3beta-ol, NADH:oxygen 5-oxidoreductase [endoplasmic reticulum membrane] (EC 1.14.21.6), no gene assigned. KEGG R03310.
- Nicotinamide adenine dinucleotide phosphate - reduced [cytoplasm] + O2 [cytoplasm] + proton [cytoplasm] + Lthstrl r [membrane] → 2 H2O [cytoplasm] + Nicotinamide adenine dinucleotide phosphate [cytoplasm] + Cholesta-5,7-dien-3beta-ol [membrane]. 5alpha-cholest-7-en-3beta-ol, NADPH:oxygen 5-oxidoreductase [endoplasmic reticulum membrane] (EC 1.14.21.6), no gene assigned. KEGG R07215.
- Nicotinamide adenine dinucleotide phosphate [cytoplasm] + 4alpha-Methylzymosterol-4-carboxylate [membrane] ⇌ Nicotinamide adenine dinucleotide phosphate - reduced [cytoplasm] + CO2 [cytoplasm] + proton [cytoplasm] + 4-Methylzymosterol intermediate 2 C28H44O [membrane]. [endoplasmic reticulum membrane] (EC 1.1.1.170), no gene assigned. KEGG R07494.